2026098.4 (emmamglass/bacterialvaginosis_interactions): Peptidoglycan biosynthesis
Organism: Bifidobacteriaceae bacterium NR026
8 reactions and 6 genes.
The model file names no subsystems; reactions are grouped by the subsystem or pathway that their identifiers have in BiGG, VMH, KEGG or MetaCyc, so a group may be only a fragment of its pathway.
The model names genes by KEGG entries, such as avc:NCTC10951_01946. These are probably homologs, not this organism's own genes.

- Bactoprenyl diphosphate + H2O -> Undecaprenylphosphate + Phosphate + 2 H+ in the cytosol. Undecaprenyl-diphosphate phosphohydrolase (EC 3.6.1.27), encoded by avc:NCTC10951_01946.
- UDPMurAc(oyl-L-Ala-D-gamma-Glu-L-Lys-D-Ala-D-Ala) + Undecaprenylphosphate <-> MurAc(oyl-L-Ala-D-gamma-Glu-L-Lys-D-Ala-D-Ala)-diphospho- undecaprenol + UMP in the cytosol. Udpmurac(Oyl-L-Ala-D-Gamma-Glu-L-Lys-D-Ala-D-Ala):Undecaprenyl-Phosphate Phospho-N-Acetylmuramoyl-Pentapeptide-Transferase (EC 2.7.8.13), encoded by gvh:HMPREF9231_1086.
- Undecaprenylphosphate + UDP-N-acetylmuramoyl-L-alanyl-D-glutamyl-6-carboxy-L-lysyl-D-alanyl- D-alanine <-> Undecaprenyl-diphospho-N-acetylmuramoyl-L-alanyl-D-glutamyl-meso-2-6-diaminopimeloyl-D-alanyl-D-alanine + UMP in the cytosol. Udp-N-Acetylmuramoyl-L-Alanyl-Gamma-D-Glutamyl-Meso-2,6-Diaminopimeloyl-D-Alanyl-D-Alanine:Undecaprenyl-Phosphate Phospho-N-Acetylmuramoyl-Pentapeptide-Transferase (EC 2.7.8.13), encoded by gvh:HMPREF9231_1086.
- Undecaprenyl-diphospho-N-acetylmuramoyl-L-alanyl-D-glutamyl-meso-2-6-diaminopimeloyl-D-alanyl-D-alanine + UDP-N-acetylglucosamine <-> Undecaprenyl-diphospho-N-acetylmuramoyl--N-acetylglucosamine-L-ala-D-glu-meso-2-6-diaminopimeloyl-D-ala-D-ala + UDP in the cytosol. Udp-N-Acetyl-D-Glucosamine:Undecaprenyl-Diphospho-N-Acetylmuramoyl-L-Alanyl-Gamma-D-Glutamyl-Meso-2,6-Diaminopimeloyl-D-Alanyl-D-Alanine 4-Beta-N-Acetylglucosaminlytransferase (EC 2.4.1.227), encoded by lxy:O159_16300 or gvh:HMPREF9231_1083.
- UDP-N-acetylglucosamine + MurAc(oyl-L-Ala-D-gamma-Glu-L-Lys-D-Ala-D-Ala)-diphospho- undecaprenol <-> Undecaprenyl-diphospho-N-acetylmuramoyl-(N-acetylglucosamine)-L-alanyl-gamma-D-glutamyl-L-lysyl-D-alanyl-D-alanine + UDP in the cytosol. Udp-N-Acetyl-D-Glucosamine:N-Acetyl-Alpha-D-Muramyl(Oyl-L-Ala-Gamma-D-Glu-L-Lys-D-Ala-D-Ala)-Diphosphoundecaprenol 4-Beta-N-Acetylglucosaminlytransferase (EC 2.4.1.227), encoded by lxy:O159_16300 or gvh:HMPREF9231_1083.
- UDP-N-acetylmuramoyl-L-alanyl-D-glutamyl-L-lysine + ATP + Ala-Ala <-> UDP-N-acetylmuramoyl-L-alanyl-D-glutamyl-L-lysyl-D-alanyl-D-alanine + ADP + Phosphate + H+ in the cytosol. Udp-N-Acetylmuramoyl-L-Alanyl-D-Glutamyl-L-Lysine:Alanyl-D-Alanine Ligase (Adp-Forming) (EC 6.3.2.10), encoded by gvh:HMPREF9231_1087 or slac:SKTS_14590.
- L-Lysine + ATP + UDP-N-acetylmuramoyl-L-alanyl-D-glutamate -> UDP-N-acetylmuramoyl-L-alanyl-gamma-D-glutamyl-L-lysine + ADP + Phosphate + H+ in the cytosol. UDP-N-acetylmuramoyl-L-alanyl-D-glutamate:L-lysine ligase (EC 6.3.2.7), no gene assigned.
- ATP + Ala-Ala + UDP-N-acetylmuramoyl-L-alanyl-gamma-D-glutamyl-L-lysine -> UDPMurAc(oyl-L-Ala-D-gamma-Glu-L-Lys-D-Ala-D-Ala) + ADP + Phosphate + H+ in the cytosol. UDP-N-acetylmuramoyl-L-alanyl-D-glutamyl-L-lysine:alanyl-D-alanine (EC 6.3.2.10), no gene assigned.

Genes: avc:NCTC10951_01946, gvh:HMPREF9231_1087, slac:SKTS_14590, gvh:HMPREF9231_1086, lxy:O159_16300, gvh:HMPREF9231_1083